Glycerolipid metabolism in an organism or community that the file does not name (part 1 of 3)
Subsystem of modelSbo (franciscozorrilla/Chalmers-iGEM2018), a genome-scale metabolic model of an organism or community that the file does not name. It holds 331 reactions and 36 genes.

- 2-methylbutanal + H+ + NADPH → 2-methylbutanol + NADP(+) in the cytoplasm. aldehyde dehydrogenase (2-methylbutanol, NADP) (EC 1.1.1.-, 1.1.1.2), encoded by KQC41035.1 or KQC42065.1 or KQC44632.1 or KQC45188.1 or KQC45555.1. Included by getModelFromHomology
- acetaldehyde + H2O + NADP(+) → acetate + 2 H+ + NADPH in the cytoplasm. aldehyde dehydrogenase (acetaldehyde, NADP) (EC 1.2.1.4), encoded by KQC40567.1 or KQC40810.1 or KQC41919.1 or KQC41920.1 or KQC44387.1. Included by getModelFromHomology
- H2O + indol-3-ylacetaldehyde + NADP(+) → 2 H+ + indole-3-acetate + NADPH in the cytoplasm. aldehyde dehydrogenase (indole-3-acetaldehyde, NADP) (EC 1.2.1.4), encoded by KQC40567.1 or KQC40810.1 or KQC41919.1 or KQC41920.1 or KQC44387.1. Included by getModelFromHomology
- glycerol + NADP(+) → glycerone + H+ + NADPH in the cytoplasm. glycerol dehydrogenase (NADP-dependent) (EC 1.1.1.156), encoded by KQC41035.1 or KQC42888.1 or KQC44632.1 or KQC45555.1. Included by getModelFromHomology
- ATP + glycerone → ADP + dihydroxyacetone phosphate + H+ in the cytoplasm. dihydroxyacetone kinase (EC 2.7.1.28, 2.7.1.29), encoded by KQC41704.1 or KQC43163.1. Included by getModelFromHomology
- H+ + NADPH + phenylacetaldehyde → 2-phenylethanol + NADP(+) in the cytoplasm. aldehyde dehydrogenase (2-phenylethanol, NADP) (EC 1.1.1.2), encoded by KQC42065.1 or KQC45188.1. Included by getModelFromHomology
- acetaldehyde + H2O + NAD → acetate + 2 H+ + NADH in the mitochondrion. aldehyde dehydrogenase (acetylaldehyde, NAD) (EC 1.2.1.5), encoded by KQC40567.1 or KQC40810.1 or KQC41919.1 or KQC41920.1 or KQC44387.1. Included by getModelFromHomology
- acetaldehyde + H2O + NADP(+) → acetate + 2 H+ + NADPH in the mitochondrion. aldehyde dehydrogenase (acetylaldehyde, NADP) (EC 1.2.1.5), encoded by KQC40567.1 or KQC40810.1 or KQC41919.1 or KQC41920.1 or KQC44387.1. Included by getModelFromHomology
- H2O + indol-3-ylacetaldehyde + NAD → 2 H+ + indole-3-acetate + NADH in the mitochondrion. aldehyde dehydrogenase (indole-3-acetaldehyde, NAD) (EC 1.2.1.5), encoded by KQC40567.1 or KQC40810.1 or KQC41919.1 or KQC41920.1 or KQC44387.1. Included by getModelFromHomology
- H2O + indol-3-ylacetaldehyde + NADP(+) → 2 H+ + indole-3-acetate + NADPH in the mitochondrion. aldehyde dehydrogenase (indole-3-acetaldehyde, NADP) (EC 1.2.1.5), encoded by KQC40567.1 or KQC40810.1 or KQC41919.1 or KQC41920.1 or KQC44387.1. Included by getModelFromHomology
- 3-methylbutanal + H+ + NADPH → isoamylol + NADP(+) in the cytoplasm. aldehyde dehydrogenase (isoamyl alcohol, NADP) (EC 1.1.1.2), encoded by KQC42065.1 or KQC45188.1. Included by getModelFromHomology
- H+ + isobutyraldehyde + NADPH → isobutanol + NADP(+) in the cytoplasm. aldehyde dehydrogenase (isobutyl alcohol, NADP) (EC 1.1.1.2), encoded by KQC42065.1 or KQC45188.1. Included by getModelFromHomology
- 4-aminobutanal + H2O + NAD → gamma-aminobutyrate + 2 H+ + NADH in the mitochondrion. Aminobutyraldehyde dehydrogenase (EC 1.2.1.5), encoded by KQC40567.1 or KQC40810.1 or KQC41919.1 or KQC41920.1 or KQC44387.1. Included by getModelFromHomology
- palmitoyl-CoA + glycerol 3-phosphate → CoA + 1-acyl-sn-glycerol 3-phosphate (16:0) in the endoplasmic reticulum membrane. glycerol-3-phosphate acyltransferase (16:0), ER membrane (EC 2.3.1.15, 2.3.1.42), encoded by KQC42568.1 or KQC45408.1 or KQC45409.1. Included by getModelFromHomology
- palmitoleoyl-CoA(4-) + 1-acyl-sn-glycerol 3-phosphate (16:0) → CoA + phosphatidate (1-16:0, 2-16:1) in the endoplasmic reticulum membrane. 1-acyl-sn-glycerol-3-phosphate acyltransferase (1-16:0, 2-16:1), ER membrane (EC 2.3.1.23, 2.3.1.51), encoded by KQC40985.1. Included by getModelFromHomology
- H2O + phosphatidate (1-16:0, 2-16:1) → phosphate + diglyceride (1-16:0, 2-16:1) in the endoplasmic reticulum membrane. PA phosphatase (1-16:0, 2-16:1), ER membrane (EC 3.1.3.4), encoded by KQC41915.1. Included by getModelFromHomology
- palmitoyl-CoA + diglyceride (1-16:0, 2-16:1) → CoA + triglyceride (1-16:0, 2-16:1, 3-16:0) in the endoplasmic reticulum membrane. diacylglycerol acyltransferase (1-16:0, 2-16:1, 3-16:0), ER membrane (EC 2.3.1.20, 2.3.1.22, 2.3.1.26), encoded by KQC40924.1 or KQC41335.1 or KQC45231.1. Included by getModelFromHomology
- palmitoleoyl-CoA(4-) + diglyceride (1-16:0, 2-16:1) → CoA + triglyceride (1-16:0, 2-16:1, 3-16:1) in the endoplasmic reticulum membrane. diacylglycerol acyltransferase (1-16:0, 2-16:1, 3-16:1), ER membrane (EC 2.3.1.20, 2.3.1.22, 2.3.1.26), encoded by KQC40924.1 or KQC41335.1 or KQC45231.1. Included by getModelFromHomology
- diglyceride (1-16:0, 2-16:1) + phosphatidylethanolamine (1-16:0, 2-16:1) ⇌ triglyceride (1-16:0, 2-16:1, 3-16:1) + 1-acylglycerophosphoethanolamine (16:0) in the endoplasmic reticulum membrane. PE (1-16:0, 2-16:1) diacylglycerol (1-16:0, 2-16:1) acyltransferase, ER membrane (EC 2.3.1.158), encoded by KQC41346.1. Included by getModelFromHomology
- diglyceride (1-16:0, 2-16:1) + phosphatidylethanolamine (1-16:1, 2-16:1) ⇌ triglyceride (1-16:0, 2-16:1, 3-16:1) + 1-acylglycerophosphoethanolamine (16:1) in the endoplasmic reticulum membrane. PE (1-16:1, 2-16:1) diacylglycerol (1-16:0, 2-16:1) acyltransferase, ER membrane (EC 2.3.1.158), encoded by KQC41346.1. Included by getModelFromHomology
- diglyceride (1-16:0, 2-16:1) + phosphatidylethanolamine (1-18:0, 2-16:1) ⇌ triglyceride (1-16:0, 2-16:1, 3-16:1) + 1-acylglycerophosphoethanolamine (18:0) in the endoplasmic reticulum membrane. PE (1-18:0, 2-16:1) diacylglycerol (1-16:0, 2-16:1) acyltransferase, ER membrane (EC 2.3.1.158), encoded by KQC41346.1. Included by getModelFromHomology
- diglyceride (1-16:0, 2-16:1) + phosphatidylethanolamine (1-18:1, 2-16:1) ⇌ triglyceride (1-16:0, 2-16:1, 3-16:1) + 1-acylglycerophosphoethanolamine (18:1) in the endoplasmic reticulum membrane. PE (1-18:1, 2-16:1) diacylglycerol (1-16:0, 2-16:1) acyltransferase, ER membrane (EC 2.3.1.158), encoded by KQC41346.1. Included by getModelFromHomology
- diglyceride (1-16:0, 2-16:1) + phosphatidylcholine (1-16:0, 2-16:1) ⇌ triglyceride (1-16:0, 2-16:1, 3-16:1) + 1-acylglycerophosphocholine (16:0) in the endoplasmic reticulum membrane. PC (1-16:0, 2-16:1) diacylglycerol (1-16:0, 2-16:1) acyltransferase, ER membrane (EC 2.3.1.158), encoded by KQC41346.1. Included by getModelFromHomology
- diglyceride (1-16:0, 2-16:1) + phosphatidylcholine (1-16:1, 2-16:1) ⇌ triglyceride (1-16:0, 2-16:1, 3-16:1) + 1-acylglycerophosphocholine (16:1) in the endoplasmic reticulum membrane. PC (1-16:1, 2-16:1) diacylglycerol (1-16:0, 2-16:1) acyltransferase, ER membrane (EC 2.3.1.158), encoded by KQC41346.1. Included by getModelFromHomology
- diglyceride (1-16:0, 2-16:1) + phosphatidylcholine (1-18:0, 2-16:1) ⇌ triglyceride (1-16:0, 2-16:1, 3-16:1) + 1-acylglycerophosphocholine (18:0) in the endoplasmic reticulum membrane. PC (1-18:0, 2-16:1) diacylglycerol (1-16:0, 2-16:1) acyltransferase, ER membrane (EC 2.3.1.158), encoded by KQC41346.1. Included by getModelFromHomology
- diglyceride (1-16:0, 2-16:1) + phosphatidylcholine (1-18:1, 2-16:1) ⇌ triglyceride (1-16:0, 2-16:1, 3-16:1) + 1-acylglycerophosphocholine (18:1) in the endoplasmic reticulum membrane. PC (1-18:1, 2-16:1) diacylglycerol (1-16:0, 2-16:1) acyltransferase, ER membrane (EC 2.3.1.158), encoded by KQC41346.1. Included by getModelFromHomology
- diglyceride (1-16:0, 2-16:1) + phosphatidylcholine (1-18:1, 2-18:1) ⇌ triglyceride (1-16:0, 2-16:1, 3-18:1) + 1-acylglycerophosphocholine (18:1) in the endoplasmic reticulum membrane. PC (1-18:1, 2-18:1) diacylglycerol (1-16:0, 2-16:1) acyltransferase, ER membrane (EC 2.3.1.158), encoded by KQC41346.1. Included by getModelFromHomology
- diglyceride (1-16:0, 2-16:1) + phosphatidylethanolamine (1-16:0, 2-18:1) ⇌ triglyceride (1-16:0, 2-16:1, 3-18:1) + 1-acylglycerophosphoethanolamine (16:0) in the endoplasmic reticulum membrane. PE (1-16:0, 2-18:1) diacylglycerol (1-16:0, 2-16:1) acyltransferase, ER membrane (EC 2.3.1.158), encoded by KQC41346.1. Included by getModelFromHomology
- diglyceride (1-16:0, 2-16:1) + phosphatidylethanolamine (1-16:1, 2-18:1) ⇌ triglyceride (1-16:0, 2-16:1, 3-18:1) + 1-acylglycerophosphoethanolamine (16:1) in the endoplasmic reticulum membrane. PE (1-16:1, 2-18:1) diacylglycerol (1-16:0, 2-16:1) acyltransferase, ER membrane (EC 2.3.1.158), encoded by KQC41346.1. Included by getModelFromHomology
- diglyceride (1-16:0, 2-16:1) + phosphatidylethanolamine (1-18:0, 2-18:1) ⇌ triglyceride (1-16:0, 2-16:1, 3-18:1) + 1-acylglycerophosphoethanolamine (18:0) in the endoplasmic reticulum membrane. PE (1-18:0, 2-18:1) diacylglycerol (1-16:0, 2-16:1) acyltransferase, ER membrane (EC 2.3.1.158), encoded by KQC41346.1. Included by getModelFromHomology
- diglyceride (1-16:0, 2-16:1) + phosphatidylethanolamine (1-18:1, 2-18:1) ⇌ triglyceride (1-16:0, 2-16:1, 3-18:1) + 1-acylglycerophosphoethanolamine (18:1) in the endoplasmic reticulum membrane. PE (1-18:1, 2-18:1) diacylglycerol (1-16:0, 2-16:1) acyltransferase, ER membrane (EC 2.3.1.158), encoded by KQC41346.1. Included by getModelFromHomology
- diglyceride (1-16:0, 2-16:1) + phosphatidylcholine (1-16:0, 2-18:1) ⇌ triglyceride (1-16:0, 2-16:1, 3-18:1) + 1-acylglycerophosphocholine (16:0) in the endoplasmic reticulum membrane. PC (1-16:0, 2-18:1) diacylglycerol (1-16:0, 2-16:1) acyltransferase, ER membrane (EC 2.3.1.158), encoded by KQC41346.1. Included by getModelFromHomology
- diglyceride (1-16:0, 2-16:1) + phosphatidylcholine (1-16:1, 2-18:1) ⇌ triglyceride (1-16:0, 2-16:1, 3-18:1) + 1-acylglycerophosphocholine (16:1) in the endoplasmic reticulum membrane. PC (1-16:1, 2-18:1) diacylglycerol (1-16:0, 2-16:1) acyltransferase, ER membrane (EC 2.3.1.158), encoded by KQC41346.1. Included by getModelFromHomology
- diglyceride (1-16:0, 2-16:1) + phosphatidylcholine (1-18:0, 2-18:1) ⇌ triglyceride (1-16:0, 2-16:1, 3-18:1) + 1-acylglycerophosphocholine (18:0) in the endoplasmic reticulum membrane. PC (1-18:0, 2-18:1) diacylglycerol (1-16:0, 2-16:1) acyltransferase, ER membrane (EC 2.3.1.158), encoded by KQC41346.1. Included by getModelFromHomology
- diglyceride (1-16:1, 2-16:1) + phosphatidylcholine (1-18:0, 2-16:1) ⇌ triglyceride (1-16:1, 2-16:1, 3-16:1) + 1-acylglycerophosphocholine (18:0) in the endoplasmic reticulum membrane. PC (1-18:0, 2-16:1) diacylglycerol (1-16:1, 2-16:1) acyltransferase, ER membrane (EC 2.3.1.158), encoded by KQC41346.1. Included by getModelFromHomology
- diglyceride (1-16:1, 2-16:1) + phosphatidylethanolamine (1-16:0, 2-16:1) ⇌ triglyceride (1-16:1, 2-16:1, 3-16:1) + 1-acylglycerophosphoethanolamine (16:0) in the endoplasmic reticulum membrane. PE (1-16:0, 2-16:1) diacylglycerol (1-16:1, 2-16:1) acyltransferase, ER membrane (EC 2.3.1.158), encoded by KQC41346.1. Included by getModelFromHomology
- diglyceride (1-16:1, 2-16:1) + phosphatidylethanolamine (1-16:1, 2-16:1) ⇌ triglyceride (1-16:1, 2-16:1, 3-16:1) + 1-acylglycerophosphoethanolamine (16:1) in the endoplasmic reticulum membrane. PE (1-16:1, 2-16:1) diacylglycerol (1-16:1, 2-16:1) acyltransferase, ER membrane (EC 2.3.1.158), encoded by KQC41346.1. Included by getModelFromHomology
- diglyceride (1-16:1, 2-16:1) + phosphatidylethanolamine (1-18:0, 2-16:1) ⇌ triglyceride (1-16:1, 2-16:1, 3-16:1) + 1-acylglycerophosphoethanolamine (18:0) in the endoplasmic reticulum membrane. PE (1-18:0, 2-16:1) diacylglycerol (1-16:1, 2-16:1) acyltransferase, ER membrane (EC 2.3.1.158), encoded by KQC41346.1. Included by getModelFromHomology
- diglyceride (1-16:1, 2-16:1) + phosphatidylethanolamine (1-18:1, 2-16:1) ⇌ triglyceride (1-16:1, 2-16:1, 3-16:1) + 1-acylglycerophosphoethanolamine (18:1) in the endoplasmic reticulum membrane. PE (1-18:1, 2-16:1) diacylglycerol (1-16:1, 2-16:1) acyltransferase, ER membrane (EC 2.3.1.158), encoded by KQC41346.1. Included by getModelFromHomology
- diglyceride (1-16:1, 2-16:1) + phosphatidylcholine (1-16:0, 2-16:1) ⇌ triglyceride (1-16:1, 2-16:1, 3-16:1) + 1-acylglycerophosphocholine (16:0) in the endoplasmic reticulum membrane. PC (1-16:0, 2-16:1) diacylglycerol (1-16:1, 2-16:1) acyltransferase, ER membrane (EC 2.3.1.158), encoded by KQC41346.1. Included by getModelFromHomology
- diglyceride (1-16:1, 2-16:1) + phosphatidylcholine (1-16:1, 2-16:1) ⇌ triglyceride (1-16:1, 2-16:1, 3-16:1) + 1-acylglycerophosphocholine (16:1) in the endoplasmic reticulum membrane. PC (1-16:1, 2-16:1) diacylglycerol (1-16:1, 2-16:1) acyltransferase, ER membrane (EC 2.3.1.158), encoded by KQC41346.1. Included by getModelFromHomology
- diglyceride (1-16:1, 2-16:1) + phosphatidylcholine (1-18:1, 2-16:1) ⇌ triglyceride (1-16:1, 2-16:1, 3-16:1) + 1-acylglycerophosphocholine (18:1) in the endoplasmic reticulum membrane. PC (1-18:1, 2-16:1) diacylglycerol (1-16:1, 2-16:1) acyltransferase, ER membrane (EC 2.3.1.158), encoded by KQC41346.1. Included by getModelFromHomology
- diglyceride (1-16:1, 2-16:1) + phosphatidylcholine (1-18:1, 2-18:1) ⇌ triglyceride (1-16:1, 2-16:1, 3-18:1) + 1-acylglycerophosphocholine (18:1) in the endoplasmic reticulum membrane. PC (1-18:1, 2-18:1) diacylglycerol (1-16:1, 2-16:1) acyltransferase, ER membrane (EC 2.3.1.158), encoded by KQC41346.1. Included by getModelFromHomology
- diglyceride (1-16:1, 2-16:1) + phosphatidylethanolamine (1-16:0, 2-18:1) ⇌ triglyceride (1-16:1, 2-16:1, 3-18:1) + 1-acylglycerophosphoethanolamine (16:0) in the endoplasmic reticulum membrane. PE (1-16:0, 2-18:1) diacylglycerol (1-16:1, 2-16:1) acyltransferase, ER membrane (EC 2.3.1.158), encoded by KQC41346.1. Included by getModelFromHomology
- diglyceride (1-16:1, 2-16:1) + phosphatidylethanolamine (1-16:1, 2-18:1) ⇌ triglyceride (1-16:1, 2-16:1, 3-18:1) + 1-acylglycerophosphoethanolamine (16:1) in the endoplasmic reticulum membrane. PE (1-16:1, 2-18:1) diacylglycerol (1-16:1, 2-16:1) acyltransferase, ER membrane (EC 2.3.1.158), encoded by KQC41346.1. Included by getModelFromHomology
- diglyceride (1-16:1, 2-16:1) + phosphatidylethanolamine (1-18:0, 2-18:1) ⇌ triglyceride (1-16:1, 2-16:1, 3-18:1) + 1-acylglycerophosphoethanolamine (18:0) in the endoplasmic reticulum membrane. PE (1-18:0, 2-18:1) diacylglycerol (1-16:1, 2-16:1) acyltransferase, ER membrane (EC 2.3.1.158), encoded by KQC41346.1. Included by getModelFromHomology
- diglyceride (1-16:1, 2-16:1) + phosphatidylethanolamine (1-18:1, 2-18:1) ⇌ triglyceride (1-16:1, 2-16:1, 3-18:1) + 1-acylglycerophosphoethanolamine (18:1) in the endoplasmic reticulum membrane. PE (1-18:1, 2-18:1) diacylglycerol (1-16:1, 2-16:1) acyltransferase, ER membrane (EC 2.3.1.158), encoded by KQC41346.1. Included by getModelFromHomology
- diglyceride (1-16:1, 2-16:1) + phosphatidylcholine (1-16:0, 2-18:1) ⇌ triglyceride (1-16:1, 2-16:1, 3-18:1) + 1-acylglycerophosphocholine (16:0) in the endoplasmic reticulum membrane. PC (1-16:0, 2-18:1) diacylglycerol (1-16:1, 2-16:1) acyltransferase, ER membrane (EC 2.3.1.158), encoded by KQC41346.1. Included by getModelFromHomology
- diglyceride (1-16:1, 2-16:1) + phosphatidylcholine (1-16:1, 2-18:1) ⇌ triglyceride (1-16:1, 2-16:1, 3-18:1) + 1-acylglycerophosphocholine (16:1) in the endoplasmic reticulum membrane. PC (1-16:1, 2-18:1) diacylglycerol (1-16:1, 2-16:1) acyltransferase, ER membrane (EC 2.3.1.158), encoded by KQC41346.1. Included by getModelFromHomology
- diglyceride (1-16:1, 2-16:1) + phosphatidylcholine (1-18:0, 2-18:1) ⇌ triglyceride (1-16:1, 2-16:1, 3-18:1) + 1-acylglycerophosphocholine (18:0) in the endoplasmic reticulum membrane. PC (1-18:0, 2-18:1) diacylglycerol (1-16:1, 2-16:1) acyltransferase, ER membrane (EC 2.3.1.158), encoded by KQC41346.1. Included by getModelFromHomology
- diglyceride (1-18:0, 2-16:1) + phosphatidylcholine (1-18:0, 2-16:1) ⇌ triglyceride (1-18:0, 2-16:1, 3-16:1) + 1-acylglycerophosphocholine (18:0) in the endoplasmic reticulum membrane. PC (1-18:0, 2-16:1) diacylglycerol (1-18:0, 2-16:1) acyltransferase, ER membrane (EC 2.3.1.158), encoded by KQC41346.1. Included by getModelFromHomology
- diglyceride (1-18:0, 2-16:1) + phosphatidylethanolamine (1-16:0, 2-16:1) ⇌ triglyceride (1-18:0, 2-16:1, 3-16:1) + 1-acylglycerophosphoethanolamine (16:0) in the endoplasmic reticulum membrane. PE (1-16:0, 2-16:1) diacylglycerol (1-18:0, 2-16:1) acyltransferase, ER membrane (EC 2.3.1.158), encoded by KQC41346.1. Included by getModelFromHomology
- diglyceride (1-18:0, 2-16:1) + phosphatidylethanolamine (1-16:1, 2-16:1) ⇌ triglyceride (1-18:0, 2-16:1, 3-16:1) + 1-acylglycerophosphoethanolamine (16:1) in the endoplasmic reticulum membrane. PE (1-16:1, 2-16:1) diacylglycerol (1-18:0, 2-16:1) acyltransferase, ER membrane (EC 2.3.1.158), encoded by KQC41346.1. Included by getModelFromHomology
- diglyceride (1-18:0, 2-16:1) + phosphatidylethanolamine (1-18:0, 2-16:1) ⇌ triglyceride (1-18:0, 2-16:1, 3-16:1) + 1-acylglycerophosphoethanolamine (18:0) in the endoplasmic reticulum membrane. PE (1-18:0, 2-16:1) diacylglycerol (1-18:0, 2-16:1) acyltransferase, ER membrane (EC 2.3.1.158), encoded by KQC41346.1. Included by getModelFromHomology
- diglyceride (1-18:0, 2-16:1) + phosphatidylethanolamine (1-18:1, 2-16:1) ⇌ triglyceride (1-18:0, 2-16:1, 3-16:1) + 1-acylglycerophosphoethanolamine (18:1) in the endoplasmic reticulum membrane. PE (1-18:1, 2-16:1) diacylglycerol (1-18:0, 2-16:1) acyltransferase, ER membrane (EC 2.3.1.158), encoded by KQC41346.1. Included by getModelFromHomology
- diglyceride (1-18:0, 2-16:1) + phosphatidylcholine (1-16:0, 2-16:1) ⇌ triglyceride (1-18:0, 2-16:1, 3-16:1) + 1-acylglycerophosphocholine (16:0) in the endoplasmic reticulum membrane. PC (1-16:0, 2-16:1) diacylglycerol (1-18:0, 2-16:1) acyltransferase, ER membrane (EC 2.3.1.158), encoded by KQC41346.1. Included by getModelFromHomology
- diglyceride (1-18:0, 2-16:1) + phosphatidylcholine (1-16:1, 2-16:1) ⇌ triglyceride (1-18:0, 2-16:1, 3-16:1) + 1-acylglycerophosphocholine (16:1) in the endoplasmic reticulum membrane. PC (1-16:1, 2-16:1) diacylglycerol (1-18:0, 2-16:1) acyltransferase, ER membrane (EC 2.3.1.158), encoded by KQC41346.1. Included by getModelFromHomology
- diglyceride (1-18:0, 2-16:1) + phosphatidylcholine (1-18:1, 2-16:1) ⇌ triglyceride (1-18:0, 2-16:1, 3-16:1) + 1-acylglycerophosphocholine (18:1) in the endoplasmic reticulum membrane. PC (1-18:1, 2-16:1) diacylglycerol (1-18:0, 2-16:1) acyltransferase, ER membrane (EC 2.3.1.158), encoded by KQC41346.1. Included by getModelFromHomology
- diglyceride (1-18:0, 2-16:1) + phosphatidylcholine (1-18:1, 2-18:1) ⇌ triglyceride (1-18:0, 2-16:1, 3-18:1) + 1-acylglycerophosphocholine (18:1) in the endoplasmic reticulum membrane. PC (1-18:1, 2-18:1) diacylglycerol (1-18:0, 2-16:1) acyltransferase, ER membrane (EC 2.3.1.158), encoded by KQC41346.1. Included by getModelFromHomology
- diglyceride (1-18:0, 2-16:1) + phosphatidylethanolamine (1-16:0, 2-18:1) ⇌ triglyceride (1-18:0, 2-16:1, 3-18:1) + 1-acylglycerophosphoethanolamine (16:0) in the endoplasmic reticulum membrane. PE (1-16:0, 2-18:1) diacylglycerol (1-18:0, 2-16:1) acyltransferase, ER membrane (EC 2.3.1.158), encoded by KQC41346.1. Included by getModelFromHomology
- diglyceride (1-18:0, 2-16:1) + phosphatidylethanolamine (1-16:1, 2-18:1) ⇌ triglyceride (1-18:0, 2-16:1, 3-18:1) + 1-acylglycerophosphoethanolamine (16:1) in the endoplasmic reticulum membrane. PE (1-16:1, 2-18:1) diacylglycerol (1-18:0, 2-16:1) acyltransferase, ER membrane (EC 2.3.1.158), encoded by KQC41346.1. Included by getModelFromHomology
- diglyceride (1-18:0, 2-16:1) + phosphatidylethanolamine (1-18:0, 2-18:1) ⇌ triglyceride (1-18:0, 2-16:1, 3-18:1) + 1-acylglycerophosphoethanolamine (18:0) in the endoplasmic reticulum membrane. PE (1-18:0, 2-18:1) diacylglycerol (1-18:0, 2-16:1) acyltransferase, ER membrane (EC 2.3.1.158), encoded by KQC41346.1. Included by getModelFromHomology
- diglyceride (1-18:0, 2-16:1) + phosphatidylethanolamine (1-18:1, 2-18:1) ⇌ triglyceride (1-18:0, 2-16:1, 3-18:1) + 1-acylglycerophosphoethanolamine (18:1) in the endoplasmic reticulum membrane. PE (1-18:1, 2-18:1) diacylglycerol (1-18:0, 2-16:1) acyltransferase, ER membrane (EC 2.3.1.158), encoded by KQC41346.1. Included by getModelFromHomology
- diglyceride (1-18:0, 2-16:1) + phosphatidylcholine (1-16:0, 2-18:1) ⇌ triglyceride (1-18:0, 2-16:1, 3-18:1) + 1-acylglycerophosphocholine (16:0) in the endoplasmic reticulum membrane. PC (1-16:0, 2-18:1) diacylglycerol (1-18:0, 2-16:1) acyltransferase, ER membrane (EC 2.3.1.158), encoded by KQC41346.1. Included by getModelFromHomology
- diglyceride (1-18:0, 2-16:1) + phosphatidylcholine (1-16:1, 2-18:1) ⇌ triglyceride (1-18:0, 2-16:1, 3-18:1) + 1-acylglycerophosphocholine (16:1) in the endoplasmic reticulum membrane. PC (1-16:1, 2-18:1) diacylglycerol (1-18:0, 2-16:1) acyltransferase, ER membrane (EC 2.3.1.158), encoded by KQC41346.1. Included by getModelFromHomology
- diglyceride (1-18:0, 2-16:1) + phosphatidylcholine (1-18:0, 2-18:1) ⇌ triglyceride (1-18:0, 2-16:1, 3-18:1) + 1-acylglycerophosphocholine (18:0) in the endoplasmic reticulum membrane. PC (1-18:0, 2-18:1) diacylglycerol (1-18:0, 2-16:1) acyltransferase, ER membrane (EC 2.3.1.158), encoded by KQC41346.1. Included by getModelFromHomology
- diglyceride (1-18:1, 2-16:1) + phosphatidylcholine (1-18:0, 2-16:1) ⇌ triglyceride (1-18:1, 2-16:1, 3-16:1) + 1-acylglycerophosphocholine (18:0) in the endoplasmic reticulum membrane. PC (1-18:0, 2-16:1) diacylglycerol (1-18:1, 2-16:1) acyltransferase, ER membrane (EC 2.3.1.158), encoded by KQC41346.1. Included by getModelFromHomology
- diglyceride (1-18:1, 2-16:1) + phosphatidylethanolamine (1-16:0, 2-16:1) ⇌ triglyceride (1-18:1, 2-16:1, 3-16:1) + 1-acylglycerophosphoethanolamine (16:0) in the endoplasmic reticulum membrane. PE (1-16:0, 2-16:1) diacylglycerol (1-18:1, 2-16:1) acyltransferase, ER membrane (EC 2.3.1.158), encoded by KQC41346.1. Included by getModelFromHomology
- diglyceride (1-18:1, 2-16:1) + phosphatidylethanolamine (1-16:1, 2-16:1) ⇌ triglyceride (1-18:1, 2-16:1, 3-16:1) + 1-acylglycerophosphoethanolamine (16:1) in the endoplasmic reticulum membrane. PE (1-16:1, 2-16:1) diacylglycerol (1-18:1, 2-16:1) acyltransferase, ER membrane (EC 2.3.1.158), encoded by KQC41346.1. Included by getModelFromHomology
- diglyceride (1-18:1, 2-16:1) + phosphatidylethanolamine (1-18:0, 2-16:1) ⇌ triglyceride (1-18:1, 2-16:1, 3-16:1) + 1-acylglycerophosphoethanolamine (18:0) in the endoplasmic reticulum membrane. PE (1-18:0, 2-16:1) diacylglycerol (1-18:1, 2-16:1) acyltransferase, ER membrane (EC 2.3.1.158), encoded by KQC41346.1. Included by getModelFromHomology
- diglyceride (1-18:1, 2-16:1) + phosphatidylethanolamine (1-18:1, 2-16:1) ⇌ triglyceride (1-18:1, 2-16:1, 3-16:1) + 1-acylglycerophosphoethanolamine (18:1) in the endoplasmic reticulum membrane. PE (1-18:1, 2-16:1) diacylglycerol (1-18:1, 2-16:1) acyltransferase, ER membrane (EC 2.3.1.158), encoded by KQC41346.1. Included by getModelFromHomology
- diglyceride (1-18:1, 2-16:1) + phosphatidylcholine (1-16:0, 2-16:1) ⇌ triglyceride (1-18:1, 2-16:1, 3-16:1) + 1-acylglycerophosphocholine (16:0) in the endoplasmic reticulum membrane. PC (1-16:0, 2-16:1) diacylglycerol (1-18:1, 2-16:1) acyltransferase, ER membrane (EC 2.3.1.158), encoded by KQC41346.1. Included by getModelFromHomology
- diglyceride (1-18:1, 2-16:1) + phosphatidylcholine (1-16:1, 2-16:1) ⇌ triglyceride (1-18:1, 2-16:1, 3-16:1) + 1-acylglycerophosphocholine (16:1) in the endoplasmic reticulum membrane. PC (1-16:1, 2-16:1) diacylglycerol (1-18:1, 2-16:1) acyltransferase, ER membrane (EC 2.3.1.158), encoded by KQC41346.1. Included by getModelFromHomology
- diglyceride (1-18:1, 2-16:1) + phosphatidylcholine (1-18:1, 2-16:1) ⇌ triglyceride (1-18:1, 2-16:1, 3-16:1) + 1-acylglycerophosphocholine (18:1) in the endoplasmic reticulum membrane. PC (1-18:1, 2-16:1) diacylglycerol (1-18:1, 2-16:1) acyltransferase, ER membrane (EC 2.3.1.158), encoded by KQC41346.1. Included by getModelFromHomology
- diglyceride (1-18:1, 2-16:1) + phosphatidylcholine (1-18:1, 2-18:1) ⇌ triglyceride (1-18:1, 2-16:1, 3-18:1) + 1-acylglycerophosphocholine (18:1) in the endoplasmic reticulum membrane. PC (1-18:1, 2-18:1) diacylglycerol (1-18:1, 2-16:1) acyltransferase, ER membrane (EC 2.3.1.158), encoded by KQC41346.1. Included by getModelFromHomology
- diglyceride (1-18:1, 2-16:1) + phosphatidylethanolamine (1-16:0, 2-18:1) ⇌ triglyceride (1-18:1, 2-16:1, 3-18:1) + 1-acylglycerophosphoethanolamine (16:0) in the endoplasmic reticulum membrane. PE (1-16:0, 2-18:1) diacylglycerol (1-18:1, 2-16:1) acyltransferase, ER membrane (EC 2.3.1.158), encoded by KQC41346.1. Included by getModelFromHomology
- diglyceride (1-18:1, 2-16:1) + phosphatidylethanolamine (1-16:1, 2-18:1) ⇌ triglyceride (1-18:1, 2-16:1, 3-18:1) + 1-acylglycerophosphoethanolamine (16:1) in the endoplasmic reticulum membrane. PE (1-16:1, 2-18:1) diacylglycerol (1-18:1, 2-16:1) acyltransferase, ER membrane (EC 2.3.1.158), encoded by KQC41346.1. Included by getModelFromHomology
- diglyceride (1-18:1, 2-16:1) + phosphatidylethanolamine (1-18:0, 2-18:1) ⇌ triglyceride (1-18:1, 2-16:1, 3-18:1) + 1-acylglycerophosphoethanolamine (18:0) in the endoplasmic reticulum membrane. PE (1-18:0, 2-18:1) diacylglycerol (1-18:1, 2-16:1) acyltransferase, ER membrane (EC 2.3.1.158), encoded by KQC41346.1. Included by getModelFromHomology
- diglyceride (1-18:1, 2-16:1) + phosphatidylethanolamine (1-18:1, 2-18:1) ⇌ triglyceride (1-18:1, 2-16:1, 3-18:1) + 1-acylglycerophosphoethanolamine (18:1) in the endoplasmic reticulum membrane. PE (1-18:1, 2-18:1) diacylglycerol (1-18:1, 2-16:1) acyltransferase, ER membrane (EC 2.3.1.158), encoded by KQC41346.1. Included by getModelFromHomology
- diglyceride (1-18:1, 2-16:1) + phosphatidylcholine (1-16:0, 2-18:1) ⇌ triglyceride (1-18:1, 2-16:1, 3-18:1) + 1-acylglycerophosphocholine (16:0) in the endoplasmic reticulum membrane. PC (1-16:0, 2-18:1) diacylglycerol (1-18:1, 2-16:1) acyltransferase, ER membrane (EC 2.3.1.158), encoded by KQC41346.1. Included by getModelFromHomology
- diglyceride (1-18:1, 2-16:1) + phosphatidylcholine (1-16:1, 2-18:1) ⇌ triglyceride (1-18:1, 2-16:1, 3-18:1) + 1-acylglycerophosphocholine (16:1) in the endoplasmic reticulum membrane. PC (1-16:1, 2-18:1) diacylglycerol (1-18:1, 2-16:1) acyltransferase, ER membrane (EC 2.3.1.158), encoded by KQC41346.1. Included by getModelFromHomology
- diglyceride (1-18:1, 2-16:1) + phosphatidylcholine (1-18:0, 2-18:1) ⇌ triglyceride (1-18:1, 2-16:1, 3-18:1) + 1-acylglycerophosphocholine (18:0) in the endoplasmic reticulum membrane. PC (1-18:0, 2-18:1) diacylglycerol (1-18:1, 2-16:1) acyltransferase, ER membrane (EC 2.3.1.158), encoded by KQC41346.1. Included by getModelFromHomology
- diglyceride (1-16:0, 2-18:1) + phosphatidylcholine (1-18:0, 2-16:1) ⇌ triglyceride (1-16:0, 2-18:1, 3-16:1) + 1-acylglycerophosphocholine (18:0) in the endoplasmic reticulum membrane. PC (1-18:0, 2-16:1) diacylglycerol (1-16:0, 2-18:1) acyltransferase, ER membrane (EC 2.3.1.158), encoded by KQC41346.1. Included by getModelFromHomology
- diglyceride (1-16:0, 2-18:1) + phosphatidylethanolamine (1-16:0, 2-16:1) ⇌ triglyceride (1-16:0, 2-18:1, 3-16:1) + 1-acylglycerophosphoethanolamine (16:0) in the endoplasmic reticulum membrane. PE (1-16:0, 2-16:1) diacylglycerol (1-16:0, 2-18:1) acyltransferase, ER membrane (EC 2.3.1.158), encoded by KQC41346.1. Included by getModelFromHomology
- diglyceride (1-16:0, 2-18:1) + phosphatidylethanolamine (1-16:1, 2-16:1) ⇌ triglyceride (1-16:0, 2-18:1, 3-16:1) + 1-acylglycerophosphoethanolamine (16:1) in the endoplasmic reticulum membrane. PE (1-16:1, 2-16:1) diacylglycerol (1-16:0, 2-18:1) acyltransferase, ER membrane (EC 2.3.1.158), encoded by KQC41346.1. Included by getModelFromHomology
- diglyceride (1-16:0, 2-18:1) + phosphatidylethanolamine (1-18:0, 2-16:1) ⇌ triglyceride (1-16:0, 2-18:1, 3-16:1) + 1-acylglycerophosphoethanolamine (18:0) in the endoplasmic reticulum membrane. PE (1-18:0, 2-16:1) diacylglycerol (1-16:0, 2-18:1) acyltransferase, ER membrane (EC 2.3.1.158), encoded by KQC41346.1. Included by getModelFromHomology
- diglyceride (1-16:0, 2-18:1) + phosphatidylethanolamine (1-18:1, 2-16:1) ⇌ triglyceride (1-16:0, 2-18:1, 3-16:1) + 1-acylglycerophosphoethanolamine (18:1) in the endoplasmic reticulum membrane. PE (1-18:1, 2-16:1) diacylglycerol (1-16:0, 2-18:1) acyltransferase, ER membrane (EC 2.3.1.158), encoded by KQC41346.1. Included by getModelFromHomology
- diglyceride (1-16:0, 2-18:1) + phosphatidylcholine (1-16:0, 2-16:1) ⇌ triglyceride (1-16:0, 2-18:1, 3-16:1) + 1-acylglycerophosphocholine (16:0) in the endoplasmic reticulum membrane. PC (1-16:0, 2-16:1) diacylglycerol (1-16:0, 2-18:1) acyltransferase, ER membrane (EC 2.3.1.158), encoded by KQC41346.1. Included by getModelFromHomology
- diglyceride (1-16:0, 2-18:1) + phosphatidylcholine (1-16:1, 2-16:1) ⇌ triglyceride (1-16:0, 2-18:1, 3-16:1) + 1-acylglycerophosphocholine (16:1) in the endoplasmic reticulum membrane. PC (1-16:1, 2-16:1) diacylglycerol (1-16:0, 2-18:1) acyltransferase, ER membrane (EC 2.3.1.158), encoded by KQC41346.1. Included by getModelFromHomology
- diglyceride (1-16:0, 2-18:1) + phosphatidylcholine (1-18:1, 2-16:1) ⇌ triglyceride (1-16:0, 2-18:1, 3-16:1) + 1-acylglycerophosphocholine (18:1) in the endoplasmic reticulum membrane. PC (1-18:1, 2-16:1) diacylglycerol (1-16:0, 2-18:1) acyltransferase, ER membrane (EC 2.3.1.158), encoded by KQC41346.1. Included by getModelFromHomology
- diglyceride (1-16:0, 2-18:1) + phosphatidylcholine (1-18:1, 2-18:1) ⇌ triglyceride (1-16:0, 2-18:1, 3-18:1) + 1-acylglycerophosphocholine (18:1) in the endoplasmic reticulum membrane. PC (1-18:1, 2-18:1) diacylglycerol (1-16:0, 2-18:1) acyltransferase, ER membrane (EC 2.3.1.158), encoded by KQC41346.1. Included by getModelFromHomology
- diglyceride (1-16:0, 2-18:1) + phosphatidylethanolamine (1-16:0, 2-18:1) ⇌ triglyceride (1-16:0, 2-18:1, 3-18:1) + 1-acylglycerophosphoethanolamine (16:0) in the endoplasmic reticulum membrane. PE (1-16:0, 2-18:1) diacylglycerol (1-16:0, 2-18:1) acyltransferase, ER membrane (EC 2.3.1.158), encoded by KQC41346.1. Included by getModelFromHomology
- diglyceride (1-16:0, 2-18:1) + phosphatidylethanolamine (1-16:1, 2-18:1) ⇌ triglyceride (1-16:0, 2-18:1, 3-18:1) + 1-acylglycerophosphoethanolamine (16:1) in the endoplasmic reticulum membrane. PE (1-16:1, 2-18:1) diacylglycerol (1-16:0, 2-18:1) acyltransferase, ER membrane (EC 2.3.1.158), encoded by KQC41346.1. Included by getModelFromHomology
- diglyceride (1-16:0, 2-18:1) + phosphatidylethanolamine (1-18:0, 2-18:1) ⇌ triglyceride (1-16:0, 2-18:1, 3-18:1) + 1-acylglycerophosphoethanolamine (18:0) in the endoplasmic reticulum membrane. PE (1-18:0, 2-18:1) diacylglycerol (1-16:0, 2-18:1) acyltransferase, ER membrane (EC 2.3.1.158), encoded by KQC41346.1. Included by getModelFromHomology
- diglyceride (1-16:0, 2-18:1) + phosphatidylethanolamine (1-18:1, 2-18:1) ⇌ triglyceride (1-16:0, 2-18:1, 3-18:1) + 1-acylglycerophosphoethanolamine (18:1) in the endoplasmic reticulum membrane. PE (1-18:1, 2-18:1) diacylglycerol (1-16:0, 2-18:1) acyltransferase, ER membrane (EC 2.3.1.158), encoded by KQC41346.1. Included by getModelFromHomology
- diglyceride (1-16:0, 2-18:1) + phosphatidylcholine (1-16:0, 2-18:1) ⇌ triglyceride (1-16:0, 2-18:1, 3-18:1) + 1-acylglycerophosphocholine (16:0) in the endoplasmic reticulum membrane. PC (1-16:0, 2-18:1) diacylglycerol (1-16:0, 2-18:1) acyltransferase, ER membrane (EC 2.3.1.158), encoded by KQC41346.1. Included by getModelFromHomology
- diglyceride (1-16:0, 2-18:1) + phosphatidylcholine (1-16:1, 2-18:1) ⇌ triglyceride (1-16:0, 2-18:1, 3-18:1) + 1-acylglycerophosphocholine (16:1) in the endoplasmic reticulum membrane. PC (1-16:1, 2-18:1) diacylglycerol (1-16:0, 2-18:1) acyltransferase, ER membrane (EC 2.3.1.158), encoded by KQC41346.1. Included by getModelFromHomology
- diglyceride (1-16:0, 2-18:1) + phosphatidylcholine (1-18:0, 2-18:1) ⇌ triglyceride (1-16:0, 2-18:1, 3-18:1) + 1-acylglycerophosphocholine (18:0) in the endoplasmic reticulum membrane. PC (1-18:0, 2-18:1) diacylglycerol (1-16:0, 2-18:1) acyltransferase, ER membrane (EC 2.3.1.158), encoded by KQC41346.1. Included by getModelFromHomology
- diglyceride (1-16:1, 2-18:1) + phosphatidylcholine (1-18:0, 2-16:1) ⇌ triglyceride (1-16:1, 2-18:1, 3-16:1) + 1-acylglycerophosphocholine (18:0) in the endoplasmic reticulum membrane. PC (1-18:0, 2-16:1) diacylglycerol (1-16:1, 2-18:1) acyltransferase, ER membrane (EC 2.3.1.158), encoded by KQC41346.1. Included by getModelFromHomology
- diglyceride (1-16:1, 2-18:1) + phosphatidylethanolamine (1-16:0, 2-16:1) ⇌ triglyceride (1-16:1, 2-18:1, 3-16:1) + 1-acylglycerophosphoethanolamine (16:0) in the endoplasmic reticulum membrane. PE (1-16:0, 2-16:1) diacylglycerol (1-16:1, 2-18:1) acyltransferase, ER membrane (EC 2.3.1.158), encoded by KQC41346.1. Included by getModelFromHomology
- diglyceride (1-16:1, 2-18:1) + phosphatidylethanolamine (1-16:1, 2-16:1) ⇌ triglyceride (1-16:1, 2-18:1, 3-16:1) + 1-acylglycerophosphoethanolamine (16:1) in the endoplasmic reticulum membrane. PE (1-16:1, 2-16:1) diacylglycerol (1-16:1, 2-18:1) acyltransferase, ER membrane (EC 2.3.1.158), encoded by KQC41346.1. Included by getModelFromHomology